Cardiolipin Biosynthesis CL(i-13:0/a-13:0/a-15:0/i-22:0) (SMP0055314, PW056231)

Organism: Homo sapiens
Category: Disease

Description:
Cardiolipin (CL) is an important component of the inner mitochondrial membrane where it constitutes about 20% of the total lipid composition. It is essential for the optimal function of numerous enzymes that are involved in mitochondrial energy metabolism. (Wikipedia) Cardiolipin biosynthesis occurs mainly in the mitochondria, but there also exists an alternative synthesis route for CDP-diacylglycerol that takes place in the endoplasmic reticulum. This second route may supplement this pathway. All membrane-localized enzymes are coloured dark green in the image. First, dihydroxyacetone phosphate (or glycerone phosphate) from glycolysis is used by the cytosolic enzyme glycerol-3-phosphate dehydrogenase [NAD(+)] to synthesize sn-glycerol 3-phosphate. Second, the mitochondrial outer membrane enzyme glycerol-3-phosphate acyltransferase esterifies an acyl-group to the sn-1 position of sn-glycerol 3-phosphate to form 1-acyl-sn-glycerol 3-phosphate (lysophosphatidic acid or LPA). Third, the enzyme 1-acyl-sn-glycerol-3-phosphate acyltransferase converts LPA into phosphatidic acid (PA or 1,2-diacyl-sn-glycerol 3-phosphate) by esterifying an acyl-group to the sn-2 position of the glycerol backbone. PA is then transferred to the inner mitochondrial membrane to continue cardiolipin synthesis. Fourth, magnesium-dependent phosphatidate cytidylyltransferase catalyzes the conversion of PA into CDP-diacylglycerol. Fifth, CDP-diacylglycerol--glycerol-3-phosphate 3-phosphatidyltransferase synthesizes phosphatidylglycerophosphate (PGP). Sixth, phosphatidylglycerophosphatase and protein-tyrosine phosphatase dephosphorylates PGP to form phosphatidylglycerol (PG). Last, cardiolipin synthase catalyzes the synthesis of cardiolipin by transferring a phosphatidyl group from a second CDP-diacylglycerol to PG. It requires a divalent metal cation cofactor. Newly synthesized cardiolipins undergo remodeling, a process carried out by the enzyme tafazzin. A mutated tafazzin gene disrupts this post-synthetic remodeling and causes Barth syndrome (BTHS), an X-linked human disease (PMID: 16973164). BTHS patients seem to lack acyl specificity and consequently, many potential cardiolipin species can exist (PMID: 16226238).

Proteins:
Phosphatidate cytidylyltransferase 2 (CDS2, O95674); Cardiolipin synthase (CRLS1, Q9UJA2); CDP-diacylglycerol--glycerol-3-phosphate 3-phosphatidyltransferase, mitochondrial (PGS1, Q32NB8); Glycerol-3-phosphate acyltransferase 1, mitochondrial (GPAM, Q9HCL2); Glycerol-3-phosphate dehydrogenase [NAD(+)], cytoplasmic (GPD1, P21695); Phosphatidylglycerophosphatase and protein-tyrosine phosphatase 1 (PTPMT1, Q8WUK0); 1-acyl-sn-glycerol-3-phosphate acyltransferase epsilon (AGPAT5, Q9NUQ2)

Metabolites:
Anteisotridecanoyl-CoA; CDP-DG(a-15:0/i-22:0); CDP-DG(i-13:0/a-13:0); CL(i-13:0/a-13:0/a-15:0/i-22:0); Coenzyme A; Cytidine monophosphate; Cytidine triphosphate; Dihydroxyacetone phosphate; Glycerol 3-phosphate; Hydrogen Ion; Isotridecanoyl-CoA; LPA(i-13:0/0:0); NAD; NADH; PA(i-13:0/a-13:0); PG(i-13:0/a-13:0); PGP(i-13:0/a-13:0); Phosphate; Pyrophosphate; Water

Reactions:
1. NADH + Dihydroxyacetone phosphate + Hydrogen Ion => NAD + Glycerol 3-phosphate; catalysed by Glycerol-3-phosphate dehydrogenase [NAD(+)], cytoplasmic (GPD1)
2. Isotridecanoyl-CoA + Glycerol 3-phosphate => Coenzyme A + LPA(i-13:0/0:0); catalysed by Glycerol-3-phosphate acyltransferase 1, mitochondrial (GPAM)
3. Anteisotridecanoyl-CoA + LPA(i-13:0/0:0) => Coenzyme A + PA(i-13:0/a-13:0); catalysed by 1-acyl-sn-glycerol-3-phosphate acyltransferase epsilon (AGPAT5)
4. Cytidine triphosphate + PA(i-13:0/a-13:0) => CDP-DG(i-13:0/a-13:0) + Pyrophosphate; catalysed by Phosphatidate cytidylyltransferase 2 (CDS2); EC 2.7.7.41
5. CDP-DG(i-13:0/a-13:0) + Glycerol 3-phosphate => Cytidine monophosphate + PGP(i-13:0/a-13:0); catalysed by CDP-diacylglycerol--glycerol-3-phosphate 3-phosphatidyltransferase, mitochondrial (PGS1); EC 2.7.8.5
6. PGP(i-13:0/a-13:0) + Water => PG(i-13:0/a-13:0) + Phosphate; catalysed by Phosphatidylglycerophosphatase and protein-tyrosine phosphatase 1 (PTPMT1)
7. CDP-DG(a-15:0/i-22:0) + PG(i-13:0/a-13:0) => Cytidine monophosphate + CL(i-13:0/a-13:0/a-15:0/i-22:0); catalysed by Cardiolipin synthase (CRLS1)

Linked pathways:
Glycolysis via Dihydroxyacetone phosphate

References:
PMID 16678169, PMID 21173190, PMID 22409430, PMID 18238778, PMID 16460752, PMID 24549054, PMID 7772607, PMID 14702039, PMID 17974005